Model Exported from COBRA Toolbox (emilpaulitz/PCM): genome-scale metabolic model of an organism or community that the file does not name
File ath.Col_0.tmpVer.ecModel.yml in the GitHub repository emilpaulitz/PCM.

The model has 2825 reactions, 1666 metabolites and 451 genes. Metabolites by compartment: chloroplast 1379, chloroplastMembrane 101, plastoglobuli 96, cytosol 77, outerChloroplastEnvelopeMembrane 12, thylakoidLumen 1.

Subsystems (reactions, genes):
- Reactions with no subsystem: 651, 451
- lipid remodeling, cold stress: 305, 2
- SLIME pseudo reaction: 210, 0
- transport: 119, 8
- 2-Oxocarboxylic acid metabolism: 104, 35
- Carotenoid metabolism: 94, 13
- fatty acid synthesis: 71, 19
- porphyrin and chlorophyll metabolism: 65, 29
- Purine metabolism: 56, 16
- Calvin-Benson cycle: 54, 25
- Cysteine and methionine metabolism: 52, 15
- export: 52, 0
- Nucleotide metabolism: 51, 7
- Phenylalanine, tyrosine and tryptophan biosynthesis: 48, 20
- Starch and sucrose metabolism: 48, 22
- Arginine and proline metabolism: 44, 17
- Pyrimidine metabolism: 44, 15
- Alanine, aspartate and glutamate metabolism: 40, 16
- terpenoid backbone biosynthesis: 38, 14
- Glycine, serine and threonine metabolism: 37, 19
- Valine, leucine and isoleucine biosynthesis: 36, 12
- galactolipid synthesis, prokaryotic pathway: 36, 4
- MetaCyc:Calvin-Benson-Bassham cycle: 34, 19
- Water-water cycle: 31, 48
- MetaCyc:glycolysis I (from glucose 6-phosphate): 30, 18
- Lightreactions: 29, 58
- Aminoacyl-tRNA biosynthesis: 29, 10
- MetaCyc:glycolysis II (from fructose 6-phosphate): 28, 17
- MetaCyc:gluconeogenesis I: 28, 14
- Glucosinolate biosynthesis: 28, 9
- MetaCyc:glycolysis IV: 26, 16
- import: 25, 0
- Glycolysis / Gluconeogenesis: 25, 14
- Pyruvate metabolism: 25, 15
- Oxidative phosphate pentose cycle: 24, 11
- MetaCyc:phytyl diphosphate biosynthesis: 24, 8
- Ubiquinone and other terpenoid-quinone biosynthesis: 23, 7
- exchange: 21, 0
- Lysine biosynthesis: 21, 7
- MetaCyc:Rubisco shunt: 20, 15
- Metabolism of xenobiotics by cytochrome P450: 20, 3
- MetaCyc:sucrose biosynthesis I (from photosynthesis): 19, 9
- Fructose and mannose metabolism: 18, 8
- galactolipid synthesis, eukaryotic pathway: 17, 3
- Pantothenate and CoA biosynthesis: 17, 5
- Galactose metabolism: 17, 3
- Valine, leucine and isoleucine degradation: 17, 1
- Histidine metabolism: 17, 11
- pseudo reaction: 16, 0
- MetaCyc:L-arginine biosynthesis II (acetyl cycle): 16, 10
- starch degradation: 16, 9
- Riboflavin metabolism: 16, 5
- MetaCyc:L-tryptophan biosynthesis: 16, 12
- Shikimate Pathway: 16, 8
- Nitrogen metabolism: 15, 6
- Pentose phosphate pathway: 14, 8
- starch synthesis: 14, 8
- MetaCyc:methylerythritol phosphate pathway II: 14, 7
- Strigol biosynthesis: 14, 4
- MetaCyc:L-phenylalanine biosynthesis II: 13, 6
- MetaCyc:L-lysine biosynthesis VI: 13, 8
- photorespiration: 13, 7
- Butanoate metabolism: 13, 4
- MetaCyc:L-histidine biosynthesis: 13, 8
- Tryptophan metabolism: 13, 11
- Phylloquinone biosynthesis: 13, 0
- MetaCyc:starch biosynthesis: 12, 7
- MetaCyc:geranylgeranyl diphosphate biosynthesis: 12, 6
- MetaCyc:plaunotol biosynthesis: 12, 6
- MetaCyc:L-valine biosynthesis: 12, 4
- Vitamin B6 metabolism: 12, 6
- THF biosynthesis: 12, 6
- MetaCyc:L-leucine biosynthesis: 12, 8
- Selenocompound metabolism: 12, 8
- MetaCyc:methylerythritol phosphate pathway I: 11, 6
- Glyoxylate and dicarboxylate metabolism: 11, 4
- Nicotinate and nicotinamide metabolism: 11, 2
- MetaCyc:polyisoprenoid biosynthesis: 10, 6
- MetaCyc:D-galactose degradation I (Leloir pathway): 10, 2
- MetaCyc:sucrose biosynthesis II: 10, 3
- MetaCyc:sucrose degradation II (sucrose synthase): 10, 4
- MetaCyc:L-citrulline biosynthesis: 10, 5
- Ascorbate and aldarate metabolism: 10, 3
- MetaCyc:stachyose degradation: 10, 2
- Plastoquinone biosynthesis: 10, 6
- MetaCyc:L-serine biosynthesis I: 10, 5
- MetaCyc:vitamin E biosynthesis (tocopherols): 10, 5
- ABA precursors: 10, 3
- MetaCyc:heme b biosynthesis I (aerobic): 9, 7
- MetaCyc:5-aminoimidazole ribonucleotide biosynthesis I: 9, 5
- Glutathione metabolism: 9, 6
- MetaCyc:L-ornithine biosynthesis I: 9, 4
- Inositol phosphate metabolism: 9, 3
- MetaCyc:chorismate biosynthesis from 3-dehydroquinate: 9, 4
- MetaCyc:2-carboxy-1,4-naphthoquinol biosynthesis: 9, 1
- terpenoid backbone biosynthesis, MEP/DOXP pathway: 8, 3
- MetaCyc:inosine-5'-phosphate biosynthesis II: 8, 5
- Propanoate metabolism: 8, 4
- MetaCyc:L-tyrosine degradation I: 8, 4
- MetaCyc:pentose phosphate pathway (non-oxidative branch) I: 8, 4
- MetaCyc:L-phenylalanine biosynthesis III (cytosolic, plants): 8, 4
- MetaCyc:tetrahydrofolate biosynthesis II: 8, 6
- MetaCyc:1,4-dihydroxy-2-naphthoate biosynthesis II (plants): 8, 1
- Chlorocyclohexane and chlorobenzene degradation: 8, 6
- cytokinin biosynthesis: 8, 1
- Pinene, camphor and geraniol degradation: 8, 8
- IMP synthesis: 7, 6
- MetaCyc:jasmonic acid biosynthesis: 7, 7
- oxylipin metabolism: 7, 7
- MetaCyc:assimilatory sulfate reduction II: 7, 7
- sulfur assimilation: 7, 7
- pyruvate decarboxylation: 7, 5
- phosphatidylglycerol synthesis, chloroplast: 7, 7
- glycerophospholipid metabolism: 7, 1
- MetaCyc:flavin biosynthesis I (bacteria and plants): 7, 4
- Biosynthesis of various nucleotide sugars: 7, 1
- Porphyrin metabolism: 7, 5
- MetaCyc:UDP-N-acetyl-D-glucosamine biosynthesis II: 7, 1
- MetaCyc:L-phenylalanine degradation III: 7, 3
- MetaCyc:L-tyrosine biosynthesis II: 7, 3
- MetaCyc:urea cycle: 7, 5
- MetaCyc:3-dehydroquinate biosynthesis I: 7, 4
- MetaCyc:lysine degradation II: 7, 7
- MetaCyc:lysine degradation III: 7, 7
- MetaCyc:pyrimidine deoxyribonucleotides de novo biosynthesis I: 7, 1
- MetaCyc:L-arginine biosynthesis I (via L-ornithine): 6, 5
- MetaCyc:3,8-divinyl-chlorophyllide a biosynthesis I (aerobic, light-dependent): 6, 6
- MetaCyc:trans, trans-farnesyl diphosphate biosynthesis: 6, 5
- MetaCyc:alpha-linolenate metabolites biosynthesis: 6, 3
- MetaCyc:UDP-alpha-D-glucose biosynthesis: 6, 2
- MetaCyc:dTDP-beta-L-rhamnose biosynthesis: 6, 1
- MetaCyc:tetrapyrrole biosynthesis I (from glutamate): 6, 4
- MetaCyc:NAD de novo biosynthesis I: 6, 2
- MetaCyc:nitrogen remobilization from senescing leaves: 6, 4
- MetaCyc:pyrimidine ribonucleotides interconversion: 6, 2
- C5-Branched dibasic acid metabolism: 6, 3
- MetaCyc:TCA cycle II (plants and fungi): 6, 3
- MetaCyc:TCA cycle variation V (plant): 6, 3
- MetaCyc:D-galactose detoxification: 6, 1
- Thiamine metabolism: 6, 2
- Tyrosine metabolism: 6, 4
- MetaCyc:3-(4-hydroxyphenyl)pyruvate biosynthesis: 6, 3
- MetaCyc:L-isoleucine degradation I: 6, 1
- MetaCyc:purine deoxyribonucleosides salvage: 6, 3
- MetaCyc:L-citrulline degradation: 6, 3
- MetaCyc:methylglyoxal degradation I: 6, 3
- MetaCyc:methylglyoxal degradation VIII: 6, 3
- MetaCyc:neoxanthin biosynthesis: 6, 2
- Betalain biosynthesis: 6, 6
- MetaCyc:5-deoxystrigol biosynthesis: 6, 3
- MetaCyc:pentose phosphate pathway (oxidative branch) I: 5, 5
- MetaCyc:photorespiration I: 5, 6
- MetaCyc:photorespiration III: 5, 6
- MetaCyc:Inorganic Nitrogen Assimilation: 5, 4
- MetaCyc:adenosine ribonucleotides de novo biosynthesis: 5, 4
- MetaCyc:NAD(P)/NADPH interconversion: 5, 2
- diacylglycerol synthesis, chloroplast: 5, 1
- MetaCyc:glucose and glucose-1-phosphate degradation: 5, 1
- MetaCyc:guanosine ribonucleotides de novo biosynthesis: 5, 1
- MetaCyc:glyoxylate cycle: 5, 2
- MetaCyc:L-homoserine biosynthesis: 5, 3
- glycerolipid metabolism: 5, 2
- MetaCyc:uracil degradation I (reductive): 5, 1
- MetaCyc:L-leucine degradation I: 5, 1
- MetaCyc:mevalonate pathway I (eukaryotes and bacteria): 5, 2
- MetaCyc:L-valine degradation I: 5, 1
- MetaCyc:4-aminobenzoate biosynthesis I: 5, 6
- MetaCyc:UDP-alpha-D-galacturonate biosynthesis II (from D-galacturonate): 5, 2
- MetaCyc:pyrimidine deoxyribonucleotides de novo biosynthesis II: 5, 1
- Phenylpropanoid biosynthesis: 5, 3
- MetaCyc:phylloquinol biosynthesis: 5, 2
- MetaCyc:rubber biosynthesis: 5, 5
- alpha-Linolenic acid metabolism: 5, 4
- MetaCyc:assimilatory sulfate reduction IV: 4, 4
- MetaCyc:UMP biosynthesis I: 4, 2
- MetaCyc:ornithine-citrulline shuttle: 4, 4
- lysine synthesis: 4, 4
- sulfolipid synthesis, prokaryotic pathway: 4, 4
- MetaCyc:ammonia assimilation cycle II: 4, 4
- MetaCyc:glutamate-glutamine shuttle: 4, 4
- Exchange and demand reactions: 4, 0
- MetaCyc:GDP-alpha-D-glucose biosynthesis: 4, 1
- MetaCyc:adenosine nucleotides degradation I: 4, 0
- MetaCyc:gamma-glutamyl cycle (plant pathway): 4, 3
- MetaCyc:L-glutamine degradation I: 4, 4
- MetaCyc:NAD salvage (plants): 4, 0
- MetaCyc:NAD salvage pathway V (PNC V cycle): 4, 0
- MetaCyc:L-glutamate degradation IV: 4, 0
- MetaCyc:S-methyl-5-thio-alpha-D-ribose 1-phosphate degradation I: 4, 1
- MetaCyc:pyridoxal 5'-phosphate salvage I: 4, 2
- MetaCyc:pyridoxal 5'-phosphate salvage II (plants): 4, 2
- MetaCyc:malate-oxaloacetate shuttle II: 4, 2
- MetaCyc:L-aspartate biosynthesis: 4, 2
- MetaCyc:L-aspartate degradation I: 4, 2
- Cyanoamino acid metabolism: 4, 0
- MetaCyc:L-Ndelta-acetylornithine biosynthesis: 4, 0
- MetaCyc:L-arginine degradation VI (arginase 2 pathway): 4, 0
- MetaCyc:L-proline biosynthesis III (from L-ornithine): 4, 0
- Fatty acid metabolism: 4, 2
- MetaCyc:pyrimidine deoxyribonucleotide phosphorylation: 4, 1
- MetaCyc:L-isoleucine biosynthesis I (from threonine): 4, 3
- MetaCyc:sucrose degradation III (sucrose invertase): 4, 2
- Biotin metabolism: 4, 0
- Phosphonate and phosphinate metabolism: 4, 3
- MetaCyc:zeaxanthin biosynthesis: 4, 2
- PRPP synthesis: 4, 4
- Redox cofactors: 3, 2
- MetaCyc:sulfate activation for sulfonation: 3, 3
- sulfolipid synthesis, eukaryotic pathway: 3, 3
- MetaCyc:L-threonine biosynthesis: 3, 3
- MetaCyc:traumatin and (Z)-3-hexen-1-yl acetate biosynthesis: 3, 3
- pyrophosphate recycling: 3, 2
- MetaCyc:L-glutamate biosynthesis V: 3, 3
- MetaCyc:UTP and CTP de novo biosynthesis: 3, 2
- MetaCyc:reactive oxygen species degradation: 3, 2
- MetaCyc:CMP phosphorylation: 3, 1
- MetaCyc:4-aminobutanoate degradation I: 3, 0
- MetaCyc:GDP-mannose biosynthesis: 3, 1
- Sulfur metabolism: 3, 1
- MetaCyc:pseudouridine degradation: 3, 0
- MetaCyc:cyanide detoxification I: 3, 0
- Salicylic acid biosynthesis: 3, 1
- MetaCyc:allantoin degradation to ureidoglycolate II (ammonia producing): 3, 0
- MetaCyc:detoxification of reactive carbonyls in chloroplasts: 3, 3
- MetaCyc:methylglyoxal degradation III: 3, 3
- MetaCyc:biotin biosynthesis from 8-amino-7-oxononanoate I: 3, 0
- MetaCyc:cyanate degradation: 3, 1
- MetaCyc:trans-zeatin biosynthesis: 3, 1
- MetaCyc:selenate reduction: 3, 3
- lysophosphatidic acid synthesis, chloroplast: 2, 1
- MetaCyc:ammonia assimilation cycle I: 2, 2
- MetaCyc:L-methionine biosynthesis II: 2, 2
- phosphatidic acid synthesis, chloroplast: 2, 0
- NAD synthesis: 2, 1
- MetaCyc:nitric oxide biosynthesis I (plants): 2, 1
- MetaCyc:glutathione-peroxide redox reactions: 2, 2
- MetaCyc:S-adenosyl-L-methionine salvage II: 2, 1
- MetaCyc:L-alanine degradation II (to D-lactate): 2, 1
- MetaCyc:L-glutamate degradation I: 2, 1
- MetaCyc:gamma-glutamyl cycle: 2, 1
- MetaCyc:superoxide radicals degradation: 2, 1
- Pentose and glucuronate interconversions: 2, 0
- MetaCyc:malate-oxaloacetate shuttle I: 2, 1
- MetaCyc:allantoin degradation to glyoxylate II: 2, 0
- MetaCyc:glutathione biosynthesis: 2, 2
- MetaCyc:L-serine biosynthesis II: 2, 0
- MetaCyc:L-arginine degradation I (arginase pathway): 2, 0
- MetaCyc:L-ornithine biosynthesis II: 2, 0
- MetaCyc:pyruvate fermentation to (S)-lactate: 2, 0
- MetaCyc:glycine biosynthesis: 2, 0
- MetaCyc:mannitol biosynthesis: 2, 0
- MetaCyc:glycerol degradation I: 2, 0
- MetaCyc:pyrimidine nucleobases salvage I: 2, 1
- MetaCyc:pyrimidine salvage pathway: 2, 1
- MetaCyc:phytate degradation I: 2, 2
- MetaCyc:D-myo-inositol (1,4,5)-trisphosphate degradation: 2, 2
- MetaCyc:myo-inositol biosynthesis: 2, 2
- MetaCyc:photosynthesis light reactions I (plastocyanin): 2, 2
- MetaCyc:homocysteine and cysteine interconversion: 2, 1
- MetaCyc:ketogenesis: 2, 0
- Styrene degradation: 2, 0
- MetaCyc:UDP-alpha-D-galacturonate biosynthesis I (from UDP-D-glucuronate): 2, 0
- MetaCyc:S-methyl-5'-thioadenosine degradation I: 2, 0
- MetaCyc:UDP-beta-L-arabinose biosynthesis I (from UDP-alpha-D-xylose): 2, 0
- MetaCyc:beta-alanine biosynthesis II: 2, 0
- MetaCyc:salicylate biosynthesis I: 2, 1
- MetaCyc:salicylate biosynthesis II: 2, 1
- Steroid hormone biosynthesis: 2, 0
- MetaCyc:allantoin degradation to ureidoglycolate I (urea producing): 2, 0
- Sphingolipid metabolism: 2, 0
- Polyketide sugar unit biosynthesis: 2, 0
- MetaCyc:coenzyme A biosynthesis II (eukaryotic): 2, 0
- MetaCyc:gallate biosynthesis: 2, 1
- MetaCyc:L-proline biosynthesis I (from L-glutamate): 2, 0
- MetaCyc:L-proline degradation I: 2, 0
- MetaCyc:4-amino-2-methyl-5-diphosphomethylpyrimidine biosynthesis I: 2, 1
- MetaCyc:6-hydroxymethyl-dihydropterin diphosphate biosynthesis I: 2, 0
- MetaCyc:cyanide degradation: 2, 0
- MetaCyc:seleno-amino acid biosynthesis (plants): 2, 2
- MetaCyc:beta-carotene biosynthesis: 2, 0
- MetaCyc:D-sorbitol degradation I: 2, 1
- Steroid biosynthesis: 2, 0
- MetaCyc:violaxanthin, antheraxanthin and zeaxanthin interconversion: 2, 1
- MetaCyc:abscisic acid biosynthesis: 2, 1
- MetaCyc:alpha-carotene biosynthesis: 2, 1
- MetaCyc:ascorbate glutathione cycle: 2, 2
- MetaCyc:trans-lycopene biosynthesis II (oxygenic phototrophs and green sulfur bacteria): 2, 1
- MetaCyc:CO2 fixation into oxaloacetate (anaplerotic): 2, 1
- MetaCyc:vitamin E biosynthesis (tocotrienols): 2, 1
- MetaCyc:UDP-alpha-D-galactose biosynthesis: 2, 1
- UDP-galactose synthesis: 2, 1
- UMP synthesis: 1, 2
- CDP-diacylglycerol synthesis, chloroplast: 1, 1
- MetaCyc:geranyl diphosphate biosynthesis: 1, 0
- THF recycling: 1, 0
- MetaCyc:L-glutamine biosynthesis I: 1, 1
- glutamine synthesis: 1, 1
- lipid remodeling, heat shock stress: 1, 0
- MetaCyc:NADP biosynthesis: 1, 1
- NADP synthesis: 1, 1
- MetaCyc:nitrate reduction II (assimilatory): 1, 1
- nitrate assimilation: 1, 1
- phosphatidylglycerophosphate synthesis, chloroplast: 1, 1
- MetaCyc:L-glutamate biosynthesis IV: 1, 1
- MetaCyc:urea degradation II: 1, 0
- MetaCyc:L-methionine degradation I (to L-homocysteine): 1, 0
- MetaCyc:glycine degradation: 1, 1
- MetaCyc:UDP-alpha-D-glucuronate biosynthesis (from UDP-glucose): 1, 0
- MetaCyc:UDP-beta-L-rhamnose biosynthesis: 1, 0
- MetaCyc:L-asparagine degradation I: 1, 0
- MetaCyc:L-asparagine biosynthesis I: 1, 0
- MetaCyc:4-aminobutanoate degradation IV: 1, 0
- MetaCyc:D-mannose degradation I: 1, 0
- MetaCyc:mannitol degradation II: 1, 0
- Aminobenzoate degradation: 1, 0
- MetaCyc:trehalose biosynthesis I: 1, 0
- MetaCyc:glycerol-3-phosphate shuttle: 1, 0
- MetaCyc:GDP-L-fucose biosynthesis I (from GDP-D-mannose): 1, 0
- MetaCyc:L-cysteine biosynthesis I: 1, 1
- MetaCyc:glutathione degradation: 1, 1
- MetaCyc:adenosine deoxyribonucleotides de novo biosynthesis I: 1, 1
- MetaCyc:guanine and guanosine salvage III: 1, 0
- MetaCyc:UDP-alpha-D-xylose biosynthesis: 1, 0
- MetaCyc:phosphatidylethanolamine biosynthesis II: 1, 0
- MetaCyc:UDP-alpha-D-glucuronate biosynthesis (from myo-inositol): 1, 0
- MetaCyc:guanosine deoxyribonucleotides de novo biosynthesis I: 1, 1
- MetaCyc:pyrimidine ribonucleosides salvage I: 1, 0
- MetaCyc:pyrimidine ribonucleosides salvage II: 1, 0
- Diterpenoid biosynthesis: 1, 1
- MetaCyc:ent-kaurene biosynthesis I: 1, 1
- MetaCyc:pyrimidine deoxyribonucleotides dephosphorylation: 1, 0
- MetaCyc:cinnamate esters biosynthesis: 1, 0
- MetaCyc:phosphopantothenate biosynthesis I: 1, 0
- MetaCyc:pyrimidine deoxyribonucleosides salvage: 1, 0
- MetaCyc:plastoquinol-9 biosynthesis I: 1, 1
- MetaCyc:coniferin metabolism: 1, 0
- MetaCyc:siroheme biosynthesis: 1, 1
- MetaCyc:serotonin and melatonin biosynthesis II: 1, 1
- MetaCyc:sphingolipid biosynthesis (plants): 1, 0
- MetaCyc:tetrahydrofolate biosynthesis I: 1, 0
- MetaCyc:indole-3-acetate biosynthesis II: 1, 0
- MetaCyc:GDP-L-fucose biosynthesis II (from L-fucose): 1, 0
- MetaCyc:L-arginine degradation X (arginine monooxygenase pathway): 1, 0
- MetaCyc:phytochromobilin biosynthesis: 1, 1
- Degradation of aromatic compounds: 1, 0
- MetaCyc:salidroside biosynthesis: 1, 1
- Lipopolysaccharide biosynthesis: 1, 0
- MetaCyc:glycine betaine biosynthesis III (plants): 1, 1
- Anthocyanin biosynthesis: 1, 0
- MetaCyc:anthocyanidin modification (Arabidopsis): 1, 0
- MetaCyc:lutein biosynthesis: 1, 0
- MetaCyc:1D-myo-inositol hexakisphosphate biosynthesis III (Spirodela polyrrhiza): 1, 0
- MetaCyc:heme a biosynthesis: 1, 0
- Monoterpenoid biosynthesis: 1, 1
- MetaCyc:L-ascorbate biosynthesis I (plants, L-galactose pathway): 1, 1
- MetaCyc:VTC2 cycle: 1, 0
- MetaCyc:octaprenyl diphosphate biosynthesis: 1, 0
- Sesquiterpenoid and triterpenoid biosynthesis: 1, 0
- Flavonoid biosynthesis: 1, 0
- MetaCyc:fructose 2,6-bisphosphate biosynthesis: 1, 0
- ADN salvage: 1, 1
- MetaCyc:sulfoquinovosyl diacylglycerol biosynthesis: 1, 1

Biomass reaction BiomassRxn (biomass): 5 H2O, water + 10 Adenosine 5-triphosphate + 6 Nicotinamide adenine dinucleotide phosphate - reduced + 2.5 O2, oxygen + Glucose + 5 H+, proton + Lipid + Nicotinamide adenine dinucleotide + Secondary metabolites and precursors prod. in chloroplast + Pigments + Proteins + Starch, X+5 glucose units => 5 Nicotinamide adenine dinucleotide phosphate + 10 Adenosine 5-diphosphate + 10 Orthophosphate

Biomass reaction PigmentPool (biomass): 0.1305 beta-Carotene + [PR010401] Chlorophyll_a + 0.3212 [PR010401] Chlorophyll_b + 0.0112 Zeaxanthin + 0.0112 Antheraxanthin + 0.1497 Lutein + 0.0596 neoxanthin + 0.0112 Violaxanthin => Pigments